Microbial metabolism in diverse environments - Lawsonia intracellularis N343
KEGG pathway lir01120
Organism: Lawsonia intracellularis N343 (Prokaryotes > Bacteria > Thermodesulfobacteriota > Lawsonia)
Derived from the reference map by orthology, which does not show that the pathway is active here.
Class: Pathway map

## Pentose phosphate pathway, non-oxidative phase, fructose-6P => ribose-5P (module M00007, complete in this genome)
(1) D-Fructose 6-phosphate + D-Glyceraldehyde 3-phosphate <=> D-Erythrose 4-phosphate + D-Xylulose 5-phosphate (R01067, EC 2.2.1.1). Catalysed by transketolase: tkt (LAW_00224).
(2) D-Erythrose 4-phosphate + D-Fructose 6-phosphate <=> Sedoheptulose 7-phosphate + D-Glyceraldehyde 3-phosphate. Sedoheptulose 7-phosphate + D-Glyceraldehyde 3-phosphate <=> D-Erythrose 4-phosphate + D-Fructose 6-phosphate (R08575, EC 2.2.1.2). Catalysed by transaldolase: LAW_30017.
(3) Sedoheptulose 7-phosphate + D-Glyceraldehyde 3-phosphate <=> D-Ribose 5-phosphate + D-Xylulose 5-phosphate (R01641, EC 2.2.1.1). Catalysed by transketolase: tkt.
(4) D-Xylulose 5-phosphate <=> D-Ribulose 5-phosphate. D-Ribulose 5-phosphate <=> D-Xylulose 5-phosphate (R01529, EC 5.1.3.1). Catalysed by ribulose-phosphate 3-epimerase: rpe (LAW_00223).
(5) D-Ribulose 5-phosphate <=> D-Ribose 5-phosphate. D-Ribose 5-phosphate <=> D-Ribulose 5-phosphate (R01056, EC 5.3.1.6). Catalysed by ribose 5-phosphate isomerase B: rpiB (LAW_00628).

## Phosphate acetyltransferase-acetate kinase pathway, acetyl-CoA => acetate (module M00579, complete in this genome)
(1) Acetyl-CoA <=> Acetyl phosphate. Acetyl-CoA + Orthophosphate <=> CoA + Acetyl phosphate (R00230, EC 2.3.1.8). Catalysed by phosphate acetyltransferase: pta (LAW_00288).
(2) Acetyl phosphate <=> Acetate. ATP + Acetate <=> ADP + Acetyl phosphate (R00315, EC 2.7.2.1). Catalysed by acetate kinase: ackA (LAW_00289).

## Reductive pentose phosphate cycle (Calvin cycle) (module M00165, partly present)
(1) CO2 + D-Ribulose 1,5-bisphosphate <=> 3-Phospho-D-glycerate. Reaction R00024. No gene is listed for this step.
(2) 3-Phospho-D-glycerate <=> 3-Phospho-D-glyceroyl phosphate. ATP + 3-Phospho-D-glycerate <=> ADP + 3-Phospho-D-glyceroyl phosphate (R01512, EC 2.7.2.3). Catalysed by phosphoglycerate kinase: pgk (LAW_00478).
(3) 3-Phospho-D-glyceroyl phosphate <=> D-Glyceraldehyde 3-phosphate. D-Glyceraldehyde 3-phosphate + Orthophosphate + NAD+ <=> 3-Phospho-D-glyceroyl phosphate + NADH + H+ (R01061, EC 1.2.1.12). Catalysed by glyceraldehyde 3-phosphate dehydrogenase (phosphorylating): gapA (LAW_00790), LAW_01161.
(4) D-Glyceraldehyde 3-phosphate <=> Glycerone phosphate (R01015, EC 5.3.1.1). Catalysed by triosephosphate isomerase (TIM): tpiA (LAW_01174).
(5) D-Glyceraldehyde 3-phosphate + Glycerone phosphate <=> D-Fructose 1,6-bisphosphate. D-Fructose 1,6-bisphosphate <=> Glycerone phosphate + D-Glyceraldehyde 3-phosphate (R01068, EC 4.1.2.13). Catalysed by fructose-bisphosphate aldolase, class II: fba (LAW_00789).
(6) D-Fructose 1,6-bisphosphate <=> D-Fructose 6-phosphate. D-Fructose 1,6-bisphosphate + H2O <=> D-Fructose 6-phosphate + Orthophosphate (R00762, EC 3.1.3.11). Catalysed by fructose-1,6-bisphosphatase II: glpX (LAW_00233); fructose-1,6-bisphosphatase I: fbp (LAW_00384).
(7) D-Fructose 6-phosphate + D-Glyceraldehyde 3-phosphate <=> D-Erythrose 4-phosphate + D-Xylulose 5-phosphate. Reaction R01067 (tkt), as in step 1 of module M00007.
(8) D-Erythrose 4-phosphate + Glycerone phosphate <=> Sedoheptulose 1,7-bisphosphate. Sedoheptulose 1,7-bisphosphate <=> Glycerone phosphate + D-Erythrose 4-phosphate (R01829, EC 4.1.2.13). Catalysed by fructose-bisphosphate aldolase, class II: fba.
(9) From the product of step 7: D-Erythrose 4-phosphate + D-Fructose 6-phosphate <=> Sedoheptulose 7-phosphate + D-Glyceraldehyde 3-phosphate. Reaction R08575 (LAW_30017), as in step 2 of module M00007.
(10) From the product of step 8: Sedoheptulose 1,7-bisphosphate <=> Sedoheptulose 7-phosphate. Reaction R01845. No gene is listed for this step.
(11) Sedoheptulose 7-phosphate + D-Glyceraldehyde 3-phosphate <=> D-Ribose 5-phosphate + D-Xylulose 5-phosphate. Reaction R01641 (tkt), as in step 3 of module M00007.
(12) D-Ribose 5-phosphate <=> D-Ribulose 5-phosphate. Reaction R01056 (rpiB), as in step 5 of module M00007.
(13) From the product of step 11: D-Xylulose 5-phosphate <=> D-Ribulose 5-phosphate. Reaction R01529 (rpe), as in step 4 of module M00007.
(14) D-Ribulose 5-phosphate <=> D-Ribulose 1,5-bisphosphate. Reaction R01523. No gene is listed for this step.

## Pentose phosphate pathway (Pentose phosphate cycle) (module M00004, partly present)
(1) beta-D-Glucose 6-phosphate <=> D-Glucono-1,5-lactone 6-phosphate. Reaction R02736 or R10907. No gene is listed for this step.
(2) D-Glucono-1,5-lactone 6-phosphate <=> 6-Phospho-D-gluconate. Reaction R02035. No gene is listed for this step.
(3) 6-Phospho-D-gluconate <=> D-Ribulose 5-phosphate. Reaction R01528 or R10221. No gene is listed for this step.
(4) D-Ribulose 5-phosphate <=> D-Xylulose 5-phosphate. Reaction R01529 (rpe), as in step 4 of module M00007.
(5) From the product of step 3: D-Ribulose 5-phosphate <=> D-Ribose 5-phosphate. Reaction R01056 (rpiB), as in step 5 of module M00007.
(6) D-Ribose 5-phosphate + D-Xylulose 5-phosphate <=> Sedoheptulose 7-phosphate + D-Glyceraldehyde 3-phosphate. Reaction R01641 (tkt), as in step 3 of module M00007.
(7) Sedoheptulose 7-phosphate + D-Glyceraldehyde 3-phosphate <=> D-Erythrose 4-phosphate + D-Fructose 6-phosphate. Reaction R08575 (LAW_30017), as in step 2 of module M00007.
(8) D-Erythrose 4-phosphate + D-Xylulose 5-phosphate <=> D-Fructose 6-phosphate + D-Glyceraldehyde 3-phosphate. Reaction R01067 (tkt), as in step 1 of module M00007.
(9) D-Fructose 6-phosphate <=> alpha-D-Glucose 6-phosphate. alpha-D-Glucose 6-phosphate <=> D-Fructose 6-phosphate (R13199, EC 5.3.1.9). Catalysed by glucose-6-phosphate isomerase: pgi (LAW_00908).
(10) alpha-D-Glucose 6-phosphate <=> beta-D-Glucose 6-phosphate (R02739, EC 5.3.1.9). Catalysed by glucose-6-phosphate isomerase: pgi.

## Further reactions
* Acetyl-CoA <=> Malonyl-CoA. ATP + Acetyl-CoA + HCO3- <=> ADP + Orthophosphate + Malonyl-CoA (R00742, EC 6.4.1.2). Catalysed by acetyl-CoA carboxylase carboxyl transferase subunit alpha: LAW_00503.
* Fumarate <=> (S)-Malate. (S)-Malate <=> Fumarate + H2O (R01082, EC 4.2.1.2). Catalysed by fumarate hydratase subunit alpha: fumA (LAW_00303); fumarate hydratase subunit beta: fumB (LAW_00302).
* Acetyl-CoA <=> Pyruvate. 2 Reduced ferredoxin + Acetyl-CoA + CO2 + 2 H+ <=> 2 Oxidized ferredoxin + Pyruvate + CoA (R01196, EC 1.2.7.1, 1.2.7.11). Catalysed by 2-oxoglutarate/2-oxoacid ferredoxin oxidoreductase subunit alpha: vorB (LAW_00818); 2-oxoglutarate/2-oxoacid ferredoxin oxidoreductase subunit beta: LAW_00819; pyruvate-ferredoxin/flavodoxin oxidoreductase: porA (LAW_00287).
* Acetyl-CoA <=> Pyruvate. Pyruvate + CoA + Oxidized flavodoxin <=> Acetyl-CoA + CO2 + Reduced flavodoxin (R10866, EC 1.2.8.1). Catalysed by pyruvate-ferredoxin/flavodoxin oxidoreductase: porA.
* Pyruvate <=> Phosphoenolpyruvate. ATP + Pyruvate + H2O <=> AMP + Phosphoenolpyruvate + Orthophosphate (R00199, EC 2.7.9.2). Catalysed by pyruvate, water dikinase: LAW_00024.
* Succinyl-CoA <=> 2-Oxoglutarate. 2 Reduced ferredoxin + Succinyl-CoA + CO2 + 2 H+ <=> 2 Oxidized ferredoxin + 2-Oxoglutarate + CoA (R01197, EC 1.2.7.11, 1.2.7.3). Catalysed by 2-oxoglutarate/2-oxoacid ferredoxin oxidoreductase subunit alpha: vorB; 2-oxoglutarate/2-oxoacid ferredoxin oxidoreductase subunit beta: LAW_00819; 2-oxoglutarate ferredoxin oxidoreductase subunit delta: LAW_00817; 2-oxoglutarate ferredoxin oxidoreductase subunit gamma: LAW_00820.
* 2-Oxoglutarate <=> L-Glutamate. L-Glutamate + NADP+ + H2O <=> 2-Oxoglutarate + Ammonia + NADPH + H+ (R00248, EC 1.4.1.13). Catalysed by glutamate synthase (NADPH) small chain: LAW_00336.
* Glycine <=> L-Serine. 5,10-Methylenetetrahydrofolate + Glycine + H2O <=> Tetrahydrofolate + L-Serine (R00945, EC 2.1.2.1). Catalysed by glycine hydroxymethyltransferase: glyA (LAW_00159).
* Hydroxypyruvate <=> D-Glycerate. D-Glycerate + NAD+ <=> Hydroxypyruvate + NADH + H+ (R01388, EC 1.1.1.29). Catalysed by glycerate dehydrogenase: LAW_01081.
* 2-Phospho-D-glycerate <=> Phosphoenolpyruvate. 2-Phospho-D-glycerate <=> Phosphoenolpyruvate + H2O (R00658, EC 4.2.1.11). Catalysed by enolase 1/2/3: eno (LAW_00090).
* Formate + Tetrahydrofolate <=> 10-Formyltetrahydrofolate. Tetrahydrofolate + Formate + ATP <=> ADP + Orthophosphate + 10-Formyltetrahydrofolate (R00943, EC 6.3.4.3). Catalysed by formate--tetrahydrofolate ligase: fhs (LAW_00903).
* 10-Formyltetrahydrofolate <=> 5,10-Methenyltetrahydrofolate. 5,10-Methenyltetrahydrofolate + H2O <=> 10-Formyltetrahydrofolate + H+ (R01655, EC 3.5.4.9). Catalysed by methylenetetrahydrofolate dehydrogenase (NADP+) / methenyltetrahydrofolate cyclohydrolase: LAW_00904.
* 5,10-Methenyltetrahydrofolate <=> 5,10-Methylenetetrahydrofolate. 5,10-Methylenetetrahydrofolate + NADP+ <=> 5,10-Methenyltetrahydrofolate + NADPH (R01220, EC 1.5.1.5). Catalysed by methylenetetrahydrofolate dehydrogenase (NADP+) / methenyltetrahydrofolate cyclohydrolase: LAW_00904.
* L-Aspartate <=> 4-Phospho-L-aspartate. ATP + L-Aspartate <=> ADP + 4-Phospho-L-aspartate (R00480, EC 2.7.2.4). Catalysed by aspartate kinase: lysC (LAW_01039).
* 4-Phospho-L-aspartate <=> L-Aspartate 4-semialdehyde. L-Aspartate 4-semialdehyde + Orthophosphate + NADP+ <=> 4-Phospho-L-aspartate + NADPH + H+ (R02291, EC 1.2.1.11). Catalysed by aspartate-semialdehyde dehydrogenase: asd (LAW_00984).
* D-Fructose 6-phosphate <=> D-Fructose 1,6-bisphosphate. ATP + D-Fructose 6-phosphate <=> ADP + D-Fructose 1,6-bisphosphate (R00756, EC 2.7.1.11). Catalysed by 6-phosphofructokinase 1: LAW_00051.
* (S)-Malate <=> Pyruvate + CO2. (S)-Malate + NADP+ <=> Pyruvate + CO2 + NADPH + H+ (R00216, EC 1.1.1.40). Catalysed by malate dehydrogenase (oxaloacetate-decarboxylating)(NADP+): mdh (LAW_00364).
* Nitrite <=> Ammonia. Ammonia + 2 H2O + 6 Ferricytochrome c <=> Nitrite + 6 Ferrocytochrome c + 6 H+ (R05712, EC 1.7.2.2). Catalysed by nitrite reductase (cytochrome c-552): LAW_01038; cytochrome c nitrite reductase small subunit: LAW_01037.
* Glycolate <=> Glyoxylate. Glycolate + NAD+ <=> Glyoxylate + NADH + H+ (R00717, EC 1.1.1.29). Catalysed by glycerate dehydrogenase: LAW_01081.
* Pyruvate <=> Phosphoenolpyruvate. ATP + Pyruvate <=> ADP + Phosphoenolpyruvate (R00200, EC 2.7.1.40). Catalysed by pyruvate kinase: pyk (LAW_01136).
* L-Glutamate <=> L-Glutamine. 2 L-Glutamate + NADP+ <=> L-Glutamine + 2-Oxoglutarate + NADPH + H+ (R00114, EC 1.4.1.13). Catalysed by glutamate synthase (NADPH) small chain: LAW_00336.
* L-Glutamate <=> 4-Aminobutanoate. L-Glutamate <=> 4-Aminobutanoate + CO2 (R00261, EC 4.1.1.15). Catalysed by glutamate decarboxylase: LAW_00269.
* L-Glutamate <=> L-Glutamyl-tRNA(Glu). tRNA(Glu) + L-Glutamate + ATP <=> L-Glutamyl-tRNA(Glu) + Diphosphate + AMP (R05578, EC 6.1.1.17). Catalysed by glutamyl-tRNA synthetase: gltX (LAW_00476).
* L-Glutamyl-tRNA(Glu) <=> (S)-4-Amino-5-oxopentanoate. L-Glutamyl-tRNA(Glu) + NADPH + H+ <=> (S)-4-Amino-5-oxopentanoate + tRNA(Glu) + NADP+ (R04109, EC 1.2.1.70). Catalysed by glutamyl-tRNA reductase: hemA (LAW_00333).
* (S)-4-Amino-5-oxopentanoate <=> 5-Aminolevulinate. 5-Aminolevulinate <=> (S)-4-Amino-5-oxopentanoate (R02272, EC 5.4.3.8). Catalysed by glutamate-1-semialdehyde 2,1-aminomutase: hemL (LAW_00935).
* 5-Aminolevulinate <=> Porphobilinogen. 2 5-Aminolevulinate <=> Porphobilinogen + 2 H2O (R00036, EC 4.2.1.24). Catalysed by porphobilinogen synthase: hemB (LAW_00208).
* Porphobilinogen <=> Hydroxymethylbilane. 4 Porphobilinogen + H2O <=> Hydroxymethylbilane + 4 Ammonia (R00084, EC 2.5.1.61). Catalysed by hydroxymethylbilane synthase: hemC (LAW_01048).
* Hydroxymethylbilane <=> Uroporphyrinogen III. Hydroxymethylbilane <=> Uroporphyrinogen III + H2O (R03165, EC 4.2.1.75). Catalysed by uroporphyrinogen III methyltransferase / synthase: LAW_00116.
* Uroporphyrinogen III <=> Precorrin 2. 2 S-Adenosyl-L-methionine + Uroporphyrinogen III <=> 2 S-Adenosyl-L-homocysteine + Precorrin 2 (R03194, EC 2.1.1.107). Catalysed by uroporphyrinogen III methyltransferase / synthase: LAW_00116.
* 3-Phospho-D-glycerate <=> 3-Phosphonooxypyruvate. 3-Phospho-D-glycerate + NAD+ <=> 3-Phosphonooxypyruvate + NADH + H+ (R01513, EC 1.1.1.95). Catalysed by D-3-phosphoglycerate dehydrogenase / 2-oxoglutarate reductase: serA (LAW_00695).
* D-Ribose 5-phosphate <=> 5-Phospho-alpha-D-ribose 1-diphosphate. ATP + D-Ribose 5-phosphate <=> AMP + 5-Phospho-alpha-D-ribose 1-diphosphate (R01049, EC 2.7.6.1). Catalysed by ribose-phosphate pyrophosphokinase: prsA (LAW_00762).
* L-Serine <=> 5,10-Methylenetetrahydromethanopterin. L-Serine + 5,6,7,8-Tetrahydromethanopterin <=> 5,10-Methylenetetrahydromethanopterin + Glycine + H2O (R09099, EC 2.1.2.1). Catalysed by glycine hydroxymethyltransferase: glyA.
* 2-Phospho-D-glycerate <=> 3-Phospho-D-glycerate (R01518, EC 5.4.2.12). Catalysed by 2,3-bisphosphoglycerate-independent phosphoglycerate mutase: gmpA (LAW_01052).
* alpha-D-Glucose 6-phosphate <=> beta-D-Fructose 6-phosphate (R02740, EC 5.3.1.9). Catalysed by glucose-6-phosphate isomerase: pgi.
* L-Aspartate 4-semialdehyde <=> (2S,4S)-4-Hydroxy-2,3,4,5-tetrahydrodipicolinate. L-Aspartate 4-semialdehyde + Pyruvate <=> (2S,4S)-4-Hydroxy-2,3,4,5-tetrahydrodipicolinate + H2O (R10147, EC 4.3.3.7). Catalysed by 4-hydroxy-tetrahydrodipicolinate synthase: dapA_2 (LAW_00925).
* 3'-Phosphoadenylyl sulfate <=> Adenylyl sulfate. 3'-Phosphoadenylyl sulfate + H2O <=> Adenylyl sulfate + Orthophosphate (R00508, EC 3.1.3.7). Catalysed by bifunctional oligoribonuclease and PAP phosphatase NrnA: LAW_00552.
* D-Glucose 1-phosphate <=> UDP-glucose. UTP + D-Glucose 1-phosphate <=> Diphosphate + UDP-glucose (R00289, EC 2.7.7.9). Catalysed by UTP--glucose-1-phosphate uridylyltransferase: LAW_00196.
* UDP-glucose <=> UDP-glucuronate. UDP-glucose + H2O + 2 NAD+ <=> UDP-glucuronate + 2 NADH + 2 H+ (R00286, EC 1.1.1.22). Catalysed by UDPglucose 6-dehydrogenase: ugd (LAW_00756), ugd (LAW_30015).
* D-Fructose 1-phosphate <=> Glycerone phosphate. D-Fructose 1-phosphate <=> Glycerone phosphate + D-Glyceraldehyde (R02568, EC 4.1.2.13). Catalysed by fructose-bisphosphate aldolase, class II: fba.
* beta-D-Glucose <=> beta-D-Glucose 6-phosphate. ATP + beta-D-Glucose <=> ADP + beta-D-Glucose 6-phosphate (R01600, EC 2.7.1.2). Catalysed by glucokinase: LAW_01117.
* alpha-D-Glucose <=> alpha-D-Glucose 6-phosphate. ATP + alpha-D-Glucose <=> ADP + alpha-D-Glucose 6-phosphate (R01786, EC 2.7.1.2). Catalysed by glucokinase: LAW_01117.
* D-Glucose 1-phosphate <=> alpha-D-Glucose 6-phosphate (R00959, EC 5.4.2.2). Catalysed by phosphomannomutase / phosphoglucomutase: LAW_00698.
* LL-2,6-Diaminoheptanedioate <=> meso-2,6-Diaminoheptanedioate (R02735, EC 5.1.1.7). Catalysed by diaminopimelate epimerase: dapF (LAW_00924).
* meso-2,6-Diaminoheptanedioate <=> L-Lysine. meso-2,6-Diaminoheptanedioate <=> L-Lysine + CO2 (R00451, EC 4.1.1.20). Catalysed by diaminopimelate decarboxylase: lysA (LAW_00571).
* D-Allose 6-phosphate <=> D-Allulose 6-phosphate (R09030, EC 5.3.1.6). Catalysed by ribose 5-phosphate isomerase B: rpiB.
* 2,3,4,5-Tetrahydrodipicolinate <=> (2S,4S)-4-Hydroxy-2,3,4,5-tetrahydrodipicolinate. 2,3,4,5-Tetrahydrodipicolinate + NAD+ + H2O <=> (2S,4S)-4-Hydroxy-2,3,4,5-tetrahydrodipicolinate + NADH + H+ (R04198, EC 1.17.1.8). Catalysed by 4-hydroxy-tetrahydrodipicolinate reductase: dapB (LAW_00251).
* 2,3,4,5-Tetrahydrodipicolinate <=> (2S,4S)-4-Hydroxy-2,3,4,5-tetrahydrodipicolinate. 2,3,4,5-Tetrahydrodipicolinate + NADP+ + H2O <=> (2S,4S)-4-Hydroxy-2,3,4,5-tetrahydrodipicolinate + NADPH + H+ (R04199, EC 1.17.1.8). Catalysed by 4-hydroxy-tetrahydrodipicolinate reductase: dapB.
* N-Succinyl-LL-2,6-diaminoheptanedioate <=> N-Succinyl-2-L-amino-6-oxoheptanedioate. N-Succinyl-LL-2,6-diaminoheptanedioate + 2-Oxoglutarate <=> N-Succinyl-2-L-amino-6-oxoheptanedioate + L-Glutamate (R04475, EC 2.6.1.17). Catalysed by acetylornithine/N-succinyldiaminopimelate aminotransferase: LAW_00086.
* 2,4-Diamino-6-nitrotoluene <=> 2,4-Diamino-6-hydroxylaminotoluene (R08034, EC 1.12.99.6). Catalysed by hydrogenase large subunit: hyaB (LAW_00454); hydrogenase small subunit: hyaA (LAW_00453).

## Modules complete in this genome
* Pentose phosphate pathway, non-oxidative phase, fructose-6P => ribose-5P (M00007)
* Phosphate acetyltransferase-acetate kinase pathway, acetyl-CoA => acetate (M00579)
